Organism: Escherichia coli
Category: Metabolic

## Description
Phospholipids are membrane components in E. coli. The major phospholipids of E. coli are phosphatidylethanolamine, phosphatidylglycerol and cardiolipin. All phospholipids contain sn-glycerol-3-phosphate esterified with fatty acids at the sn-1 and sn-2 positions. The reaction starts from a glycerone phosphate (dihydroxyacetone phosphate) produced in glycolysis. The glycerone phosphate is transformed to a sn-glycerol 3-phosphate (glycerol 3 phosphate) by NADPH driven glycerol-3-phosphate dehydrogenase. Sn-glycerol 3-phosphate is transformed to a 1-acyl-sn-glycerol 3-phosphate(1-oleyl-2-lyso-phosphatidate , 1-palmitoylglycerol 3-phosphate , 1-stearoyl-sn-glycerol 3-phosphate). This can be achieve by a sn-glycerol-3-phosphate 1-0-acyltransferase that interacts either with a long-chain acyl-CoA or with an acyl-[acp]. The 1-acyl-sn-glycerol 3-phosphate is transformed into a 1,2-diacyl-sn-glycerol 3-phosphate through a 1-acylglycerol-3-phosphate O-acyltransferase. This compound is then converted into a CPD-diacylglycerol through a CTP (phosphatidate cytididyltransferase. CPD-diacylglycerol can be transformed either to a L-1-phosphatidylserine or a L-1-phosphatidylglycerol-phosphate through a phosphatidylserine synthase or a phosphatidylglycerophosphate synthase respectively. The L-1-phosphatidylserine transforms into L-1-phosphatidylethanolamine through a phosphatidylserine decarboxylase, o the other hand L-1-phosphatidylglycerol-phosphate gets transformed into a L-1-phosphatidyl-glycerol through a phosphatidylglycerophosphatase. These 2 products combines produce a cardiolipin and a ethanolamine. The L-1 phosphatidyl-glycerol can also interact with cardiolipin synthase resulting in a glycerol and a cardiolipin.

## References
PMID 26443744

Pathway: Phospholipid Biosynthesis CL(10:0/16:1(9Z)/16:1(9Z)/28:0) (PW757076)